One subsystem of 699037.5.PATRIC.KEGGprot.bhi (csbl/cdifficile_diet_interactions), a genome-scale metabolic model of an organism or community that the file does not name: 18 reactions and 70 genes.
The model file names no subsystems; reactions are grouped by the subsystem or pathway that their identifiers have in BiGG, VMH, KEGG or MetaCyc, so a group may be only a fragment of its pathway.
Identifiers like cdf:CD630_23240 are KEGG genes, often of other species, which seem to stand in for this genome's matching genes.

1. D-Glucitol:NAD+ 2-oxidoreductase, EC 1.1.1.124, 1.1.1.138, 1.1.1.14
   Sorbitol + NAD <=> D-Fructose + NADH + H+  (cytosol)
   Genes: cdf:CD630_23240 or cdc:CD196_2134 or cdf:CD630_04900 or cdf:CD630_23230

2. Protein-N(pai)-phosphohistidine:sugar N(pai)-phosphotransferase, EC 2.7.1.69
   D-Fructose + Protein N-pros-phosphohistidine <=> D-fructose-1-phosphate + Protein histidine  (cytosol)
   Genes: cdc:CD196_2867 or bpu:BPUM_0217 or tep:TepRe1_2251 or pdc:CDIF630_03298 or far:ABE41_017920 or tit:Thit_2024 or cdc:CD196_2124 or pdc:CDIF630_03417 or cdf:CD630_25660 or cdc:CD196_2334 or cdc:CD196_2804 or puf:UFO1_3332 or cbk:CLL_A2126 or gwc:GWCH70_3394 or roc:HF520_02025 or cdf:CD630_30140 or cdf:CD630_02060 or cdf:CD630_25670 or hli:HLI_15845 or cdf:CD630_31340

3. D-Fructose 1-phosphate D-glyceraldehyde-3-phosphate-lyase, EC 4.1.2.13
   D-fructose-1-phosphate <=> D-Glyceraldehyde + Glycerone-phosphate  (cytosol)
   Genes: cdf:CD630_31350 or cdc:CD196_0388

4. L-Fuculose-1-Phosphate Lactaldehyde-Lyase, EC 4.1.2.17
   L-Fuculose1-phosphate <=> L-Lactaldehyde + Glycerone-phosphate  (cytosol)
   Genes: cdf:CD630_22770 or cdf:CD630_00450

5. Fructose-1-Phosphate Kinase, EC 2.7.1.56
   ATP + D-fructose-1-phosphate <=> ADP + H+ + D-fructose-1,6-bisphosphate  (cytosol)
   Genes: cdc:CD196_2125

6. Protein-N(pai)-phosphohistidine:sugar N(pai)-phosphotransferase, EC 2.7.1.69
   beta-D-Mannose + Protein N-pros-phosphohistidine <=> D-mannose-6-phosphate + Protein histidine  (cytosol)
   Genes: lalw:BTM29_03550 or cdf:CD630_30690 or cdf:CD630_10740 or cdf:CD630_04910 or bcoa:BF29_3047 or cdf:CD630_02840 or cdf:CD630_04930 or abae:CL176_08740 or pdc:CDIF630_03351 or cdc:CD196_0451 or tto:Thethe_01739 or cdf:CD630_30700 or lcs:LCBD_0389 or lca:LSEI_2776 or tep:TepRe1_1697 or cdf:CD630_32770 or bcl:ABC4073 or cdf:CD630_30670 or cdf:CD630_32780 or lzh:D1B17_12095

7. D-mannose-6-phosphate aldose-ketose-isomerase, EC 5.3.1.8
   D-mannose-6-phosphate <=> 6-O-phosphonato-beta-D-fructofuranose  (cytosol)
   Genes: pyn:PNA2_1456 or cdf:CD630_24910

8. ATP:D-fructose 6-phosphotransferase, EC 2.7.1.1, 2.7.1.4
   ATP + D-Fructose <=> ADP + H+ + 6-O-phosphonato-beta-D-fructofuranose  (cytosol)
   Genes: cdc:CD196_1726

9. Diphosphate:Beta-D-Fructose-6-Phosphate 1-Phosphotransferase, EC 2.7.1.90
   PPi + 6-O-phosphonato-beta-D-fructofuranose <=> Phosphate + H+ + 1,6-di-O-phosphonato-beta-D-fructofuranose  (cytosol)
   Genes: cdf:CD630_31100

10. D-Mannitol-1-Phosphate:Nad+ 5-Oxidoreductase, EC 1.1.1.140
   NAD + D-mannitol-1-phosphate <=> NADH + H+ + 6-O-phosphonato-beta-D-fructofuranose  (cytosol)
   Genes: cdf:CD630_23310

11. D-Mannose 6-phosphate 1,6-phosphomutase, EC 5.4.2.8
   D-Mannose1-phosphate <=> D-mannose-6-phosphate  (cytosol)
   Genes: lmf:LMOf2365_1901

12. Protein-N(pai)-phosphohistidine:sugar N(pai)-phosphotransferase, EC 2.7.1.69
   D-Mannitol + Protein N-pros-phosphohistidine <=> 1-O-phosphonato-D-mannitol + Protein histidine  (cytosol)
   Genes: esx:ESOMN_v1c03080 or dat:HRM2_08670 or cdf:CD630_23320 or cdc:CD196_2177

13. Protein-N(pai)-phosphohistidine:sugar N(pai)-phosphotransferase, EC 2.7.1.69
   Sorbitol + Protein N-pros-phosphohistidine <=> D-mannitol-1-phosphate + Protein histidine  (cytosol)
   Genes: cdf:CD630_24180 or cdf:CD630_24140 or cdf:CD630_24170

14. Protein-N(pai)-phosphohistidine:sugar N(pai)-phosphotransferase, EC 2.7.1.69
   L-Sorbose + Protein N-pros-phosphohistidine <=> L-Sorbose 1P + Protein histidine  (cytosol)
   Genes: cdy:F3K33_23370

15. alpha-D-Glucose aldose-ketose-isomerase, EC 5.3.1.5
   ALPHA-D-GLUCOSE <=> D-Fructose  (cytosol)
   Genes: cdf:CD630_30640

16. L-fucose:NAD+ 1-oxidoreductase, EC 1.1.1.122
   L-Fucose + NAD <=> L-Fucono-1,5-lactone + NADH + H+  (cytosol)
   Genes: rxy:Rxyl_3006

17. Mannose-1-Phosphate Guanylyltransferase, EC 2.7.7.13
   D-Mannose1-phosphate + GTP => PPi + GDP-mannose  (cytosol)
   Genes: pyn:PNA2_1456 or cdf:CD630_27790 or ful:C4N20_04100

18. D-Allose-6-Phosphate Aldose-Ketose-Isomerase, EC 5.3.1.-
   D-Allose 6-phosphate <=> Allulose 6-phosphate  (cytosol)
   Genes: cdf:CD630_23200 or cdf:CD630_34800 or hor:Hore_17930

Genes: cdf:CD630_23240, cdc:CD196_2134, cdf:CD630_04900, cdf:CD630_23230, lalw:BTM29_03550, cdf:CD630_30690, cdf:CD630_10740, cdf:CD630_04910, bcoa:BF29_3047, cdf:CD630_02840, cdf:CD630_04930, abae:CL176_08740, pdc:CDIF630_03351, cdc:CD196_0451, tto:Thethe_01739, cdf:CD630_30700, lcs:LCBD_0389, lca:LSEI_2776, tep:TepRe1_1697, cdf:CD630_32770, bcl:ABC4073, cdf:CD630_30670, cdf:CD630_32780, lzh:D1B17_12095, cdc:CD196_2867, bpu:BPUM_0217, tep:TepRe1_2251, pdc:CDIF630_03298, far:ABE41_017920, tit:Thit_2024, cdc:CD196_2124, pdc:CDIF630_03417, cdf:CD630_25660, cdc:CD196_2334, cdc:CD196_2804, puf:UFO1_3332, cbk:CLL_A2126, gwc:GWCH70_3394, roc:HF520_02025, cdf:CD630_30140, cdf:CD630_02060, cdf:CD630_25670, hli:HLI_15845, cdf:CD630_31340, esx:ESOMN_v1c03080, dat:HRM2_08670, cdf:CD630_23320, cdc:CD196_2177, rxy:Rxyl_3006, pyn:PNA2_1456, cdf:CD630_27790, ful:C4N20_04100, cdf:CD630_24910, cdf:CD630_30640, cdf:CD630_24180, cdf:CD630_24140, cdf:CD630_24170, cdc:CD196_1726, cdf:CD630_22770, cdf:CD630_00450, cdf:CD630_31350, cdc:CD196_0388, cdf:CD630_23200, cdf:CD630_34800, hor:Hore_17930, lmf:LMOf2365_1901, cdf:CD630_31100, cdc:CD196_2125, cdy:F3K33_23370, cdf:CD630_23310

Subsystem: Fructose and mannose metabolism